Pathway: Biosynthesis of cofactors - Acidovorax sp. JS42 (part 1 of 2)
KEGG pathway ajs01240
Organism: Acidovorax sp. JS42 (Prokaryotes > Bacteria > Betaproteobacteria > Acidovorax)
Derived from the reference map by orthology, which does not show that the pathway is active here.
Class: Pathway map

## Heme biosynthesis, plants and bacteria, glutamate => heme (module M00121, complete in this genome)
1. L-Glutamate => L-Glutamyl-tRNA(Glu). tRNA(Glu) + L-Glutamate + ATP <=> L-Glutamyl-tRNA(Glu) + Diphosphate + AMP (R05578, EC 6.1.1.17). Catalysed by glutamyl-tRNA synthetase: Ajs_2734.
2. L-Glutamyl-tRNA(Glu) => (S)-4-Amino-5-oxopentanoate. L-Glutamyl-tRNA(Glu) + NADPH + H+ <=> (S)-4-Amino-5-oxopentanoate + tRNA(Glu) + NADP+ (R04109, EC 1.2.1.70). Catalysed by glutamyl-tRNA reductase: Ajs_0852.
3. (S)-4-Amino-5-oxopentanoate => 5-Aminolevulinate. 5-Aminolevulinate <=> (S)-4-Amino-5-oxopentanoate (R02272, EC 5.4.3.8). Catalysed by glutamate-1-semialdehyde 2,1-aminomutase: Ajs_3581.
4. 5-Aminolevulinate => Porphobilinogen. 2 5-Aminolevulinate <=> Porphobilinogen + 2 H2O (R00036, EC 4.2.1.24). Catalysed by porphobilinogen synthase: Ajs_0266.
5. Porphobilinogen => Hydroxymethylbilane. 4 Porphobilinogen + H2O <=> Hydroxymethylbilane + 4 Ammonia (R00084, EC 2.5.1.61). Catalysed by hydroxymethylbilane synthase: Ajs_2890.
6. Hydroxymethylbilane => Uroporphyrinogen III. Hydroxymethylbilane <=> Uroporphyrinogen III + H2O (R03165, EC 4.2.1.75). Catalysed by uroporphyrinogen-III synthase: Ajs_2891.
7. Uroporphyrinogen III => Coproporphyrinogen III. Uroporphyrinogen III <=> Coproporphyrinogen III + 4 CO2 (R03197, EC 4.1.1.37). Catalysed by uroporphyrinogen decarboxylase: Ajs_3861.
8. Coproporphyrinogen III => Protoporphyrinogen IX. Coproporphyrinogen III + Oxygen <=> Protoporphyrinogen IX + 2 CO2 + 2 H2O (R03220, EC 1.3.3.3). Catalysed by coproporphyrinogen III oxidase: Ajs_1900. Alternatively: Coproporphyrinogen III + 2 S-Adenosyl-L-methionine <=> Protoporphyrinogen IX + 2 CO2 + 2 L-Methionine + 2 5'-Deoxyadenosine (R06895, EC 1.3.98.3). Catalysed by oxygen-independent coproporphyrinogen III oxidase: Ajs_1092.
9. Protoporphyrinogen IX => Protoporphyrin. Protoporphyrinogen IX + 3 Acceptor <=> Protoporphyrin + 3 Reduced acceptor (R12605, EC 1.3.99.-). Catalysed by protoporphyrinogen IX oxidase: Ajs_0268.
10. Protoporphyrin => Heme. Protoporphyrin + Fe2+ <=> Heme + 2 H+ (R00310, EC 4.98.1.1). Catalysed by protoporphyrin/coproporphyrin ferrochelatase: Ajs_1652.

## Cobalamin biosynthesis, cobyrinate a,c-diamide => cobalamin (module M00122, complete in this genome)
1. Cob(II)yrinate a,c diamide => Adenosyl cobyrinate a,c diamide. 2 ATP + 2 Cob(II)yrinate a,c diamide + [Reduced NADPH---hemoprotein reductase] <=> 2 Triphosphate + 2 Adenosyl cobyrinate a,c diamide + [Oxidized NADPH---hemoprotein reductase] (R12184, EC 2.5.1.17). Catalysed by cob(I)alamin adenosyltransferase: Ajs_0043; cob(I)alamin adenosyltransferase: Ajs_1102.
2. Adenosyl cobyrinate a,c diamide => Adenosyl cobyrinate hexaamide. Adenosyl cobyrinate a,c diamide + 4 L-Glutamine + 4 ATP + 4 H2O <=> Adenosyl cobyrinate hexaamide + 4 L-Glutamate + 4 Orthophosphate + 4 ADP (R05225, EC 6.3.5.10). Catalysed by adenosylcobyric acid synthase: Ajs_3178.
3. Adenosyl cobyrinate hexaamide => Adenosyl cobinamide. ATP + Adenosyl cobyrinate hexaamide + (R)-1-Aminopropan-2-ol <=> ADP + Orthophosphate + Adenosyl cobinamide (R07302, EC 6.3.1.10). Catalysed by adenosylcobinamide-phosphate synthase: Ajs_3180, Ajs_3350.
4. Adenosyl cobinamide => Adenosyl cobinamide phosphate. Adenosyl cobinamide + ATP <=> Adenosyl cobinamide phosphate + ADP (R05221, EC 2.7.1.156). Catalysed by adenosylcobinamide kinase / adenosylcobinamide-phosphate guanylyltransferase: Ajs_1098. Alternatively: Adenosyl cobinamide + GTP <=> Adenosyl cobinamide phosphate + GDP (R06558, EC 2.7.1.156). Catalysed by adenosylcobinamide kinase / adenosylcobinamide-phosphate guanylyltransferase: Ajs_1098.
* Alternative to steps 3-4: Adenosyl cobyrinate hexaamide => Adenosyl cobinamide phosphate. Adenosyl cobyrinate hexaamide + D-1-Aminopropan-2-ol O-phosphate + ATP <=> Adenosyl cobinamide phosphate + ADP + Orthophosphate (R06529, EC 6.3.1.10). Catalysed by adenosylcobinamide-phosphate synthase: Ajs_3180, Ajs_3350.
5. Adenosyl cobinamide phosphate => Adenosine-GDP-cobinamide. Adenosyl cobinamide phosphate + GTP <=> Adenosine-GDP-cobinamide + Diphosphate (R05222, EC 2.7.7.62). Catalysed by adenosylcobinamide kinase / adenosylcobinamide-phosphate guanylyltransferase: Ajs_1098.
6. New starting compound: Dimethylbenzimidazole => N1-(5-Phospho-alpha-D-ribosyl)-5,6-dimethylbenzimidazole. Nicotinate D-ribonucleotide + Dimethylbenzimidazole <=> Nicotinate + N1-(5-Phospho-alpha-D-ribosyl)-5,6-dimethylbenzimidazole + H+ (R04148, EC 2.4.2.21). Catalysed by nicotinate-nucleotide--dimethylbenzimidazole phosphoribosyltransferase: Ajs_3176.
7. N1-(5-Phospho-alpha-D-ribosyl)-5,6-dimethylbenzimidazole => alpha-Ribazole. N1-(5-Phospho-alpha-D-ribosyl)-5,6-dimethylbenzimidazole + H2O <=> alpha-Ribazole + Orthophosphate (R04594, EC 3.1.3.73). Catalysed by alpha-ribazole phosphatase: Ajs_0677.
8. Adenosine-GDP-cobinamide + alpha-Ribazole => Cobamide coenzyme. Cobamide coenzyme + GMP <=> Adenosine-GDP-cobinamide + alpha-Ribazole (R05223, EC 2.7.8.26). Catalysed by adenosylcobinamide-GDP ribazoletransferase: Ajs_0678.

## Riboflavin biosynthesis, plants and bacteria, GTP => riboflavin/FMN/FAD (module M00125, complete in this genome)
1. GTP => 2,5-Diamino-6-(5-phospho-D-ribosylamino)pyrimidin-4(3H)-one. GTP + 4 H2O <=> Formate + 2,5-Diamino-6-(5-phospho-D-ribosylamino)pyrimidin-4(3H)-one + 2 Orthophosphate (R00425, EC 3.5.4.25). Catalysed by 3,4-dihydroxy 2-butanone 4-phosphate synthase / GTP cyclohydrolase II: Ajs_2766.
2. 2,5-Diamino-6-(5-phospho-D-ribosylamino)pyrimidin-4(3H)-one => 5-Amino-6-(5'-phosphoribosylamino)uracil. 2,5-Diamino-6-(5-phospho-D-ribosylamino)pyrimidin-4(3H)-one + H2O <=> 5-Amino-6-(5'-phosphoribosylamino)uracil + Ammonia (R03459, EC 3.5.4.26). Catalysed by diaminohydroxyphosphoribosylaminopyrimidine deaminase / 5-amino-6-(5-phosphoribosylamino)uracil reductase: Ajs_3190.
3. 5-Amino-6-(5'-phosphoribosylamino)uracil => 5-Amino-6-(5'-phospho-D-ribitylamino)uracil. 5-Amino-6-(5'-phospho-D-ribitylamino)uracil + NADP+ <=> 5-Amino-6-(5'-phosphoribosylamino)uracil + NADPH + H+ (R03458, EC 1.1.1.193). Catalysed by diaminohydroxyphosphoribosylaminopyrimidine deaminase / 5-amino-6-(5-phosphoribosylamino)uracil reductase: Ajs_3190.
4. 5-Amino-6-(5'-phospho-D-ribitylamino)uracil => 5-Amino-6-(1-D-ribitylamino)uracil. 5-Amino-6-(5'-phospho-D-ribitylamino)uracil + H2O <=> 5-Amino-6-(1-D-ribitylamino)uracil + Orthophosphate (R07280, EC 3.1.3.104). Catalysed by FMN hydrolase / 5-amino-6-(5-phospho-D-ribitylamino)uracil phosphatase: Ajs_1653.
5. New starting compound: D-Ribulose 5-phosphate => L-3,4-Dihydroxybutan-2-one 4-phosphate. D-Ribulose 5-phosphate <=> L-3,4-Dihydroxybutan-2-one 4-phosphate + Formate (R07281, EC 4.1.99.12). Catalysed by 3,4-dihydroxy 2-butanone 4-phosphate synthase: Ajs_2261; 3,4-dihydroxy 2-butanone 4-phosphate synthase / GTP cyclohydrolase II: Ajs_2766.
6. 5-Amino-6-(1-D-ribitylamino)uracil + L-3,4-Dihydroxybutan-2-one 4-phosphate => 6,7-Dimethyl-8-(D-ribityl)lumazine. 5-Amino-6-(1-D-ribitylamino)uracil + L-3,4-Dihydroxybutan-2-one 4-phosphate <=> 6,7-Dimethyl-8-(D-ribityl)lumazine + 2 H2O + Orthophosphate (R04457, EC 2.5.1.78). Catalysed by 6,7-dimethyl-8-ribityllumazine synthase: Ajs_2767.
7. 6,7-Dimethyl-8-(D-ribityl)lumazine => Riboflavin. 2 6,7-Dimethyl-8-(D-ribityl)lumazine <=> Riboflavin + 5-Amino-6-(1-D-ribitylamino)uracil (R00066, EC 2.5.1.9). Catalysed by riboflavin synthase: Ajs_4077.
8. Riboflavin => FMN. ATP + Riboflavin <=> ADP + FMN (R00549, EC 2.7.1.26). Catalysed by riboflavin kinase / FMN adenylyltransferase: Ajs_3398.
9. FMN => FAD. ATP + FMN <=> Diphosphate + FAD (R00161, EC 2.7.7.2). Catalysed by riboflavin kinase / FMN adenylyltransferase: Ajs_3398.

## Tetrahydrofolate biosynthesis, GTP => THF (module M00126, complete in this genome)
1. GTP => Formamidopyrimidine nucleoside triphosphate. GTP + H2O <=> Formamidopyrimidine nucleoside triphosphate (R00428, EC 3.5.4.16). Catalysed by GTP cyclohydrolase IA: Ajs_0879.
2. Formamidopyrimidine nucleoside triphosphate => 2,5-Diaminopyrimidine nucleoside triphosphate. Formamidopyrimidine nucleoside triphosphate + H2O <=> 2,5-Diaminopyrimidine nucleoside triphosphate + Formate (R05046, EC 3.5.4.16). Catalysed by GTP cyclohydrolase IA: Ajs_0879.
3. 2,5-Diaminopyrimidine nucleoside triphosphate <=> 2,5-Diamino-6-(5'-triphosphoryl-3',4'-trihydroxy-2'-oxopentyl)-amino-4-oxopyrimidine (R05048, EC 3.5.4.16). Catalysed by GTP cyclohydrolase IA: Ajs_0879.
4. 2,5-Diamino-6-(5'-triphosphoryl-3',4'-trihydroxy-2'-oxopentyl)-amino-4-oxopyrimidine => 7,8-Dihydroneopterin 3'-triphosphate. 7,8-Dihydroneopterin 3'-triphosphate + H2O <=> 2,5-Diamino-6-(5'-triphosphoryl-3',4'-trihydroxy-2'-oxopentyl)-amino-4-oxopyrimidine (R04639, EC 3.5.4.16). Catalysed by GTP cyclohydrolase IA: Ajs_0879.
5. 7,8-Dihydroneopterin 3'-triphosphate => Dihydroneopterin phosphate. 7,8-Dihydroneopterin 3'-triphosphate + H2O <=> Dihydroneopterin phosphate + Diphosphate (R04638, EC 3.6.1.67). Catalysed by dihydroneopterin triphosphate diphosphatase: Ajs_0876.
6. Dihydroneopterin phosphate => 7,8-Dihydroneopterin. Reaction R04621. No gene is listed for this step.
* Alternative to steps 5-6: 7,8-Dihydroneopterin 3'-triphosphate => 7,8-Dihydroneopterin. 7,8-Dihydroneopterin 3'-triphosphate + 3 H2O <=> 7,8-Dihydroneopterin + 3 Orthophosphate (R04620, EC 3.1.3.1). Catalysed by alkaline phosphatase D: Ajs_1157, Ajs_3582.
7. 7,8-Dihydroneopterin => 6-(Hydroxymethyl)-7,8-dihydropterin. 7,8-Dihydroneopterin <=> Glycolaldehyde + 6-(Hydroxymethyl)-7,8-dihydropterin (R03504, EC 4.1.2.25). Catalysed by 7,8-dihydroneopterin aldolase/epimerase/oxygenase: Ajs_0495.
8. 6-(Hydroxymethyl)-7,8-dihydropterin => 6-Hydroxymethyl-7,8-dihydropterin diphosphate. ATP + 6-(Hydroxymethyl)-7,8-dihydropterin <=> AMP + 6-Hydroxymethyl-7,8-dihydropterin diphosphate (R03503, EC 2.7.6.3). Catalysed by 2-amino-4-hydroxy-6-hydroxymethyldihydropteridine diphosphokinase: Ajs_2990.
9. From the product of step 7: 6-(Hydroxymethyl)-7,8-dihydropterin => Dihydropteroate. 6-(Hydroxymethyl)-7,8-dihydropterin + 4-Aminobenzoate <=> Dihydropteroate + H2O (R03066, EC 2.5.1.15). Catalysed by dihydropteroate synthase: Ajs_2382.
10. From the product of step 8: 6-Hydroxymethyl-7,8-dihydropterin diphosphate => Dihydropteroate. 6-Hydroxymethyl-7,8-dihydropterin diphosphate + 4-Aminobenzoate <=> Diphosphate + Dihydropteroate (R03067, EC 2.5.1.15). Catalysed by dihydropteroate synthase: Ajs_2382.
11. Dihydropteroate => Dihydrofolate. ATP + Dihydropteroate + L-Glutamate <=> ADP + Orthophosphate + Dihydrofolate (R02237, EC 6.3.2.12, 6.3.2.17). Catalysed by dihydrofolate synthase / folylpolyglutamate synthase: Ajs_2739.
12. Dihydrofolate <=> Tetrahydrofolate. Tetrahydrofolate + NAD+ <=> Dihydrofolate + NADH + H+ (R00936, EC 1.5.1.3). Catalysed by dihydrofolate reductase: Ajs_1195. Alternatively: Tetrahydrofolate + NADP+ <=> Dihydrofolate + NADPH + H+ (R00939, EC 1.5.1.3). Catalysed by dihydrofolate reductase: Ajs_1195.

## Pyrimidine ribonucleotide biosynthesis, UMP => UDP/UTP,CDP/CTP (module M00052, complete in this genome)
1. UMP <=> UDP. ATP + UMP <=> ADP + UDP (R00158, EC 2.7.4.22). Catalysed by uridylate kinase: Ajs_2583.
2. UDP <=> UTP. ATP + UDP <=> ADP + UTP (R00156, EC 2.7.4.6). Catalysed by nucleoside-diphosphate kinase: Ajs_1166.
3. UTP => CTP. ATP + UTP + Ammonia <=> ADP + Orthophosphate + CTP (R00571, EC 6.3.4.2). Catalysed by CTP synthase: Ajs_1000. Alternatively: ATP + UTP + L-Glutamine + H2O <=> ADP + Orthophosphate + CTP + L-Glutamate (R00573, EC 6.3.4.2). Catalysed by CTP synthase: Ajs_1000.
4. CTP <=> CDP. ATP + CDP <=> ADP + CTP (R00570, EC 2.7.4.6). Catalysed by nucleoside-diphosphate kinase: Ajs_1166.

## Pantothenate biosynthesis, valine/L-aspartate => pantothenate (module M00119, complete in this genome)
1. L-Valine <=> 3-Methyl-2-oxobutanoic acid. L-Valine + 2-Oxoglutarate <=> 3-Methyl-2-oxobutanoic acid + L-Glutamate (R01214, EC 2.6.1.42). Catalysed by branched-chain amino acid aminotransferase: Ajs_0182.
2. 3-Methyl-2-oxobutanoic acid => 2-Dehydropantoate. 5,10-Methylenetetrahydrofolate + 3-Methyl-2-oxobutanoic acid + H2O <=> Tetrahydrofolate + 2-Dehydropantoate (R01226, EC 2.1.2.11). Catalysed by 3-methyl-2-oxobutanoate hydroxymethyltransferase: Ajs_3499.
3. 2-Dehydropantoate => (R)-Pantoate. (R)-Pantoate + NADP+ <=> 2-Dehydropantoate + NADPH + H+ (R02472, EC 1.1.1.169). Catalysed by 2-dehydropantoate 2-reductase: Ajs_3139.
4. New starting compound: L-Aspartate => beta-Alanine. L-Aspartate <=> beta-Alanine + CO2 (R00489, EC 4.1.1.11). Catalysed by aspartate 1-decarboxylase: Ajs_3494.
5. (R)-Pantoate + beta-Alanine => Pantothenate. ATP + (R)-Pantoate + beta-Alanine <=> AMP + Diphosphate + Pantothenate (R02473, EC 6.3.2.1). Catalysed by pantoate--beta-alanine ligase: Ajs_3500.

## Coenzyme A biosynthesis, pantothenate => CoA (module M00120, complete in this genome)
1. Pantothenate => D-4'-Phosphopantothenate. ATP + Pantothenate <=> ADP + D-4'-Phosphopantothenate (R03018, EC 2.7.1.33). Catalysed by type III pantothenate kinase: Ajs_0534.
2. D-4'-Phosphopantothenate => (R)-4'-Phosphopantothenoyl-L-cysteine. CTP + D-4'-Phosphopantothenate + L-Cysteine <=> CMP + Diphosphate + (R)-4'-Phosphopantothenoyl-L-cysteine (R04231, EC 6.3.2.5). Catalysed by phosphopantothenoylcysteine decarboxylase / phosphopantothenate---cysteine ligase: Ajs_1001.
3. (R)-4'-Phosphopantothenoyl-L-cysteine => Pantetheine 4'-phosphate. (R)-4'-Phosphopantothenoyl-L-cysteine <=> Pantetheine 4'-phosphate + CO2 (R03269, EC 4.1.1.36). Catalysed by phosphopantothenoylcysteine decarboxylase / phosphopantothenate---cysteine ligase: Ajs_1001.
4. Pantetheine 4'-phosphate => Dephospho-CoA. ATP + Pantetheine 4'-phosphate <=> Diphosphate + Dephospho-CoA (R03035, EC 2.7.7.3). Catalysed by pantetheine-phosphate adenylyltransferase: Ajs_3516.
5. Dephospho-CoA => CoA. ATP + Dephospho-CoA <=> ADP + CoA (R00130, EC 2.7.1.24). Catalysed by dephospho-CoA kinase: Ajs_0802.

## Molybdenum cofactor biosynthesis, GTP => molybdenum cofactor (module M00880, complete in this genome)
1. GTP => (8S)-3',8-Cyclo-7,8-dihydroguanosine 5'-triphosphate. GTP + S-Adenosyl-L-methionine + Reduced acceptor <=> (8S)-3',8-Cyclo-7,8-dihydroguanosine 5'-triphosphate + 5'-Deoxyadenosine + L-Methionine + Acceptor (R09394, EC 4.1.99.22). Catalysed by GTP 3',8-cyclase: Ajs_1749.
2. (8S)-3',8-Cyclo-7,8-dihydroguanosine 5'-triphosphate => Precursor Z. (8S)-3',8-Cyclo-7,8-dihydroguanosine 5'-triphosphate + H2O <=> Precursor Z + Diphosphate (R11372, EC 4.6.1.17). Catalysed by cyclic pyranopterin monophosphate synthase: Ajs_4034, Ajs_4038.
3. Precursor Z => Molybdopterin. Precursor Z + 2 Thiocarboxy-[sulfur-carrier protein] <=> Molybdopterin + 2 Sulfur-carrier protein (R09395, EC 2.8.1.12). Catalysed by molybdopterin synthase catalytic subunit: Ajs_3199.
4. Molybdopterin => Adenylated molybdopterin. ATP + Molybdopterin <=> Diphosphate + Adenylated molybdopterin (R09726, EC 2.7.7.75). Catalysed by molybdopterin adenylyltransferase: Ajs_1051.
5. Adenylated molybdopterin => Molybdoenzyme molybdenum cofactor. Adenylated molybdopterin + Molybdate <=> Molybdoenzyme molybdenum cofactor + AMP + H2O (R09735, EC 2.10.1.1). Catalysed by molybdopterin molybdotransferase: Ajs_1747, Ajs_3203.

## Adenine ribonucleotide biosynthesis, IMP => ADP,ATP (module M00049, complete in this genome)
1. IMP => N6-(1,2-Dicarboxyethyl)-AMP. GTP + IMP + L-Aspartate <=> GDP + Orthophosphate + N6-(1,2-Dicarboxyethyl)-AMP (R01135, EC 6.3.4.4). Catalysed by adenylosuccinate synthase: Ajs_1181.
2. N6-(1,2-Dicarboxyethyl)-AMP => AMP. N6-(1,2-Dicarboxyethyl)-AMP <=> Fumarate + AMP (R01083, EC 4.3.2.2). Catalysed by adenylosuccinate lyase: Ajs_4026.
3. AMP => ADP. ATP + AMP <=> 2 ADP (R00127, EC 2.7.4.3). Catalysed by adenylate kinase: Ajs_2308.
4. ADP => ATP. ATP + NDP <=> ADP + Nucleoside triphosphate (R00331, EC 2.7.4.6). Catalysed by nucleoside-diphosphate kinase: Ajs_1166.

## Lipoic acid biosynthesis, plants and bacteria, octanoyl-ACP => dihydrolipoyl-E2/H (module M00881, complete in this genome)
1. Octanoyl-[acp] => [Lipoyl-carrier protein E2]-N6-octanoyl-L-lysine. Octanoyl-[acp] + Lipoyl-carrier protein E2 <=> [Lipoyl-carrier protein E2]-N6-octanoyl-L-lysine + Acyl-carrier protein (R12427, EC 2.3.1.181). Catalysed by lipoyl(octanoyl) transferase: Ajs_0299.
2. [Lipoyl-carrier protein E2]-N6-octanoyl-L-lysine => Enzyme N6-(dihydrolipoyl)lysine. [Lipoyl-carrier protein E2]-N6-octanoyl-L-lysine + [Fe-S] cluster scaffold protein carrying a [4Fe-4S]2+ cluster + 2 S-Adenosyl-L-methionine + 2 Reduced [2Fe-2S] ferredoxin + 8 H+ <=> Enzyme N6-(dihydrolipoyl)lysine + [Fe-S] cluster scaffold protein + 2 Hydrogen sulfide + 4 Fe2+ + 2 L-Methionine + 2 5'-Deoxyadenosine + 2 Oxidized [2Fe-2S] ferredoxin (R12423, EC 2.8.1.8). Catalysed by lipoyl synthase: Ajs_0298.
3. From the substrate of step 1: Octanoyl-[acp] => [Glycine cleavage system H]-N6-octanoyl-L-lysine. Octanoyl-[acp] + Glycine cleavage system H <=> [Glycine cleavage system H]-N6-octanoyl-L-lysine + Acyl-carrier protein (R12428, EC 2.3.1.181). Catalysed by lipoyl(octanoyl) transferase: Ajs_0299.
4. [Glycine cleavage system H]-N6-octanoyl-L-lysine => Dihydrolipoylprotein. [Glycine cleavage system H]-N6-octanoyl-L-lysine + [Fe-S] cluster scaffold protein carrying a [4Fe-4S]2+ cluster + 2 S-Adenosyl-L-methionine + 2 Reduced [2Fe-2S] ferredoxin + 8 H+ <=> Dihydrolipoylprotein + [Fe-S] cluster scaffold protein + 2 Hydrogen sulfide + 4 Fe2+ + 2 L-Methionine + 2 5'-Deoxyadenosine + 2 Oxidized [2Fe-2S] ferredoxin (R12424, EC 2.8.1.8). Catalysed by lipoyl synthase: Ajs_0298.

## Glutathione biosynthesis, glutamate => glutathione (module M00118, complete in this genome)
1. L-Glutamate => gamma-L-Glutamyl-L-cysteine. ATP + L-Glutamate + L-Cysteine <=> ADP + Orthophosphate + gamma-L-Glutamyl-L-cysteine (R00894, EC 6.3.2.2). Catalysed by glutamate---cysteine ligase: Ajs_2521, Ajs_3910.
2. gamma-L-Glutamyl-L-cysteine => Glutathione. ATP + gamma-L-Glutamyl-L-cysteine + Glycine <=> ADP + Orthophosphate + Glutathione (R00497, EC 6.3.2.3). Catalysed by glutathione synthase: Ajs_3907.

## Pimeloyl-ACP biosynthesis, BioC-BioH pathway, malonyl-ACP => pimeloyl-ACP (module M00572, partly present)
1. Malonyl-[acyl-carrier protein] => Malonyl-[acp] methyl ester. S-Adenosyl-L-methionine + Malonyl-[acyl-carrier protein] <=> S-Adenosyl-L-homocysteine + Malonyl-[acp] methyl ester (R09543, EC 2.1.1.197). Catalysed by malonyl-CoA O-methyltransferase: Ajs_3539.
2. Malonyl-[acp] methyl ester => 3-Ketoglutaryl-[acp] methyl ester. Malonyl-[acp] methyl ester + Malonyl-[acyl-carrier protein] <=> 3-Ketoglutaryl-[acp] methyl ester + CO2 + Acyl-carrier protein (R10115, EC 2.3.1.179, 2.3.1.41). Catalysed by 3-oxoacyl-[acyl-carrier-protein] synthase I: Ajs_0526; 3-oxoacyl-[acyl-carrier-protein] synthase II: Ajs_2442, Ajs_3276.
3. 3-Ketoglutaryl-[acp] methyl ester => 3-Hydroxyglutaryl-[acp] methyl ester. 3-Ketoglutaryl-[acp] methyl ester + NADPH + H+ <=> 3-Hydroxyglutaryl-[acp] methyl ester + NADP+ (R10116, EC 1.1.1.100). Catalysed by 3-oxoacyl-[acyl-carrier protein] reductase: Ajs_3278, Ajs_3977.
4. 3-Hydroxyglutaryl-[acp] methyl ester => Enoylglutaryl-[acp] methyl ester. 3-Hydroxyglutaryl-[acp] methyl ester <=> Enoylglutaryl-[acp] methyl ester + H2O (R10117, EC 4.2.1.59). Catalysed by 3-hydroxyacyl-[acyl-carrier-protein] dehydratase: Ajs_2574.
5. Enoylglutaryl-[acp] methyl ester => Glutaryl-[acp] methyl ester. Enoylglutaryl-[acp] methyl ester + NADPH + H+ <=> Glutaryl-[acp] methyl ester + NADP+ (R10118, EC 1.3.1.10). Catalysed by enoyl-[acyl-carrier protein] reductase I: Ajs_1809.
6. Glutaryl-[acp] methyl ester => 3-Ketopimeloyl-[acp] methyl ester. Glutaryl-[acp] methyl ester + Malonyl-[acyl-carrier protein] <=> 3-Ketopimeloyl-[acp] methyl ester + CO2 + Acyl-carrier protein (R10119, EC 2.3.1.179, 2.3.1.41). Catalysed by 3-oxoacyl-[acyl-carrier-protein] synthase I: Ajs_0526; 3-oxoacyl-[acyl-carrier-protein] synthase II: Ajs_2442, Ajs_3276.
7. 3-Ketopimeloyl-[acp] methyl ester => 3-Hydroxypimeloyl-[acp] methyl ester. 3-Ketopimeloyl-[acp] methyl ester + NADPH + H+ <=> 3-Hydroxypimeloyl-[acp] methyl ester + NADP+ (R10120, EC 1.1.1.100). Catalysed by 3-oxoacyl-[acyl-carrier protein] reductase: Ajs_3278, Ajs_3977.
8. 3-Hydroxypimeloyl-[acp] methyl ester => Enoylpimeloyl-[acp] methyl ester. 3-Hydroxypimeloyl-[acp] methyl ester <=> Enoylpimeloyl-[acp] methyl ester + H2O (R10121, EC 4.2.1.59). Catalysed by 3-hydroxyacyl-[acyl-carrier-protein] dehydratase: Ajs_2574.
